A KEGG organism pathway
Organism: Camellia sinensis (tea plant) (Eukaryotes > Plants > Eudicots > Tea family) (part 9 of 14)
Genes are placed on KEGG's reference pathway by orthology. The organism may not use every step.

Further reactions:
  L-erythro-4-Hydroxyglutamate <=> L-4-Hydroxyglutamate semialdehyde. L-erythro-4-Hydroxyglutamate + NADH + H+ <=> L-4-Hydroxyglutamate semialdehyde + NAD+ + H2O (R05051, EC 1.2.1.88). Catalysed by 1-pyrroline-5-carboxylate dehydrogenase: ALDH12A1.
  L-Serine + Glyoxylate <=> Glycine + Hydroxypyruvate. L-Serine + Pyruvate <=> Hydroxypyruvate + L-Alanine (R00585, EC 2.6.1.51). Catalysed by alanine-glyoxylate transaminase / serine-glyoxylate transaminase / serine-pyruvate transaminase: 114263857, 114276960.
  Pyridoxine <=> Pyridoxine phosphate. ATP + Pyridoxine <=> ADP + Pyridoxine phosphate (R01909, EC 2.7.1.35). Catalysed by pyridoxine kinase: SOS4 (114298535).
  Pyridoxine <=> Pyridoxine phosphate. Pyridoxine + Orthophosphate <=> Pyridoxine phosphate + H2O (R01911, EC 3.1.3.74). Catalysed by pyridoxal phosphate phosphatase PHOSPHO2: 114312902, 114316482.
  Glycine <=> L-Threonine. L-Threonine <=> Glycine + Acetaldehyde (R00751, EC 4.1.2.48). Catalysed by threonine aldolase: 114273989, 114294387.
  Hydrogen cyanide + L-Cysteine <=> 3-Cyano-L-alanine. L-Cysteine + Hydrogen cyanide <=> Hydrogen sulfide + 3-Cyano-L-alanine (R03524, EC 4.4.1.9). Catalysed by L-3-cyanoalanine synthase/ cysteine synthase: CYSC1.
  3-Cyano-L-alanine <=> L-Aspartate. 3-Cyano-L-alanine + 2 H2O <=> L-Aspartate + Ammonia (R00486, EC 3.5.5.4). Catalysed by beta-cyano-L-alanine hydratase/nitrilase: 114287616.
  Acetate <=> Acetyl adenylate. ATP + Acetate <=> Diphosphate + Acetyl adenylate (R00316, EC 6.2.1.1). Catalysed by acetyl-CoA synthetase: 114280129, ACS; acetate/butyrate---CoA ligase: 114269396, 114292547.
  Acetyl adenylate <=> Acetyl-CoA. Acetyl adenylate + CoA <=> AMP + Acetyl-CoA (R00236, EC 6.2.1.1). Catalysed by acetyl-CoA synthetase: 114280129, ACS; acetate/butyrate---CoA ligase: 114269396, 114292547.
  Acetaldehyde <=> Acetate. Acetaldehyde + NAD+ + H2O <=> Acetate + NADH + H+ (R00710, EC 1.2.1.3). Catalysed by aldehyde dehydrogenase (NAD+): 114262334, ALDH22A1, ALDH3F1, 114265516, 114267533, 114280942, 114288457, 114290431, 114298736, 114318501; aldehyde dehydrogenase family 7 member A1: ALDH7B4.
  (R)-Lactate <=> Methylglyoxal. (R)-Lactate <=> Methylglyoxal + H2O (R09796, EC 4.2.1.130). Catalysed by D-lactate dehydratase: 114278313, DJ1D (114322617).
  Pyruvate <=> (R)-Lactate. (R)-Lactate + 2 Ferricytochrome c <=> Pyruvate + 2 Ferrocytochrome c + 2 H+ (R00197, EC 1.1.2.4). Catalysed by D-lactate dehydrogenase (cytochrome): 114272337, 114298958.
  Acetyl phosphate <=> Acetate. Acetyl phosphate + H2O <=> Acetate + Orthophosphate (R00317, EC 3.6.1.7). Catalysed by acylphosphatase: 114263901.
  Pyruvate <=> Acetyl-CoA. Pyruvate + CoA + NAD+ <=> Acetyl-CoA + CO2 + NADH + H+ (R00209, EC 1.2.1.104). Catalysed by pyruvate dehydrogenase E1 component subunit alpha: 114267165, 114280504, 114283582; pyruvate dehydrogenase E1 component subunit beta: 114266618, 114288195, 114291723, 114296146, 114314334, 114317106; dihydrolipoyl dehydrogenase: 114258636, 114277661, 114291759; pyruvate dehydrogenase E2 component (dihydrolipoyllysine-residue acetyltransferase): 114270115, 114275545, LTA2 (114286033), LTA3 (114291067).
  Pyruvate <=> (S)-Lactate. (S)-Lactate + NAD+ <=> Pyruvate + NADH + H+ (R00703, EC 1.1.1.27). Catalysed by L-lactate dehydrogenase: 114273524, 114293287.
  Pyruvate <=> L-Cysteine. L-Cysteine + H2O <=> Hydrogen sulfide + Pyruvate + Ammonia (R00782, EC 4.4.1.13, 4.4.1.28). Catalysed by cysteine-S-conjugate beta-lyase: CBL; L-cysteine desulfhydrase: 114268177, 114286807.
  L-Cystine <=> Thiocysteine. L-Cystine + H2O <=> Pyruvate + Ammonia + Thiocysteine (R02408, EC 4.4.1.13). Catalysed by cysteine-S-conjugate beta-lyase: CBL.
  L-Cysteate <=> 3-Sulfopyruvate. L-Cysteate + 2-Oxoglutarate <=> 3-Sulfopyruvate + L-Glutamate (R02433, EC 2.6.1.1). Catalysed by aspartate aminotransferase, chloroplastic: ASP5; aspartate aminotransferase, cytoplasmic: ASP3; aspartate aminotransferase, mitochondrial: ASP1, 114272362.
  Pyruvate <=> Mercaptopyruvate. Mercaptopyruvate + Thioredoxin <=> Hydrogen sulfide + Pyruvate + Thioredoxin disulfide (R03105, EC 2.8.1.2). Catalysed by thiosulfate/3-mercaptopyruvate sulfurtransferase: 114266045.
  D-Cysteine <=> Pyruvate. D-Cysteine + H2O <=> Hydrogen sulfide + Ammonia + Pyruvate (R01874, EC 4.4.1.15). Catalysed by D-cysteine desulfhydrase: D-CDES (114270231), 114277030, 114306766.
  3-Sulfinylpyruvate <=> 3-Sulfino-L-alanine. 3-Sulfino-L-alanine + 2-Oxoglutarate <=> 3-Sulfinylpyruvate + L-Glutamate (R02619, EC 2.6.1.1). Catalysed by aspartate aminotransferase, chloroplastic: ASP5; aspartate aminotransferase, cytoplasmic: ASP3; aspartate aminotransferase, mitochondrial: ASP1, 114272362.
  L-Cysteine + [Enzyme]-cysteine <=> [Enzyme]-S-sulfanylcysteine. [Enzyme]-cysteine + L-Cysteine <=> [Enzyme]-S-sulfanylcysteine + L-Alanine (R07460, EC 2.8.1.7). Catalysed by cysteine desulfurase: NFS1 (114290632).
  3-Sulfino-L-alanine <=> Hypotaurine. 3-Sulfino-L-alanine <=> Hypotaurine + CO2 (R02466, EC 4.1.1.15). Catalysed by glutamate decarboxylase: 114264323, 114264324, 114272853.
  Taurine <=> L-Cysteate. L-Cysteate <=> Taurine + CO2 (R01682, EC 4.1.1.15). Catalysed by glutamate decarboxylase: 114264323, 114264324, 114272853.
  Hypotaurine <=> Taurine. Hypotaurine + NADPH + H+ + Oxygen <=> Taurine + NADP+ + H2O (R12959, EC 1.8.1.-). Catalysed by dimethylaniline monooxygenase (N-oxide forming) / hypotaurine monooxygenase: 114270260, 114277616, 114289437, 114303963, FMO1 (114314474).
  Mercaptopyruvate <=> L-Cysteine. L-Cysteine + 2-Oxoglutarate <=> Mercaptopyruvate + Glutamate (R00896, EC 2.6.1.1). Catalysed by aspartate aminotransferase, chloroplastic: ASP5; aspartate aminotransferase, cytoplasmic: ASP3; aspartate aminotransferase, mitochondrial: ASP1, 114272362.
  Phosphoenolpyruvate <=> Pyruvate. Nucleoside triphosphate + Pyruvate <=> NDP + Phosphoenolpyruvate (R02320, EC 2.7.1.40). Catalysed by pyruvate kinase: PKP-BETA1, 114262548, 114267694, 114279530, 114283441, 114288298, 114291088, 114306294, PKP3, 114314458, 114323337.
  Oxaloacetate <=> L-Aspartate. L-Aspartate + H2O + Oxygen <=> Oxaloacetate + Ammonia + Hydrogen peroxide (R00357, EC 1.4.3.16). Catalysed by L-aspartate oxidase: AO, 114299115.
  Glyoxylate <=> Glycolate. Glycolate + NAD+ <=> Glyoxylate + NADH + H+ (R00717, EC 1.1.1.29). Catalysed by glycerate dehydrogenase: HPR.
  2-Oxoglutarate <=> Succinyl-CoA. 2-Oxoglutarate + CoA + NAD+ <=> Succinyl-CoA + CO2 + NADH + H+ (R08549, EC 1.2.1.105). Catalysed by 2-oxoglutarate dehydrogenase E1 component: 114323437; dihydrolipoyl dehydrogenase: 114258636, 114277661, 114291759; 2-oxoglutarate dehydrogenase E2 component (dihydrolipoamide succinyltransferase): 114261644, 114278062, 114294075, 114308596.
  trans,trans-Farnesyl diphosphate <=> Squalene. 2 trans,trans-Farnesyl diphosphate + NADPH + H+ <=> Squalene + 2 Diphosphate + NADP+ (R06223, EC 2.5.1.21). Catalysed by farnesyl-diphosphate farnesyltransferase: 114262997.
  trans,trans-Farnesyl diphosphate <=> Nerolidol. trans,trans-Farnesyl diphosphate + H2O <=> Nerolidol + Diphosphate (R08374, EC 4.2.3.48). Catalysed by (3S,6E)-nerolidol synthase: 114261430, 114266222, 114282497, 114288835, 114290333.
  Lanosterol <=> 4,4-Dimethyl-5alpha-cholesta-8,14,24-trien-3beta-ol. Lanosterol + 6 Reduced ferredoxin + 6 H+ + 3 Oxygen <=> 4,4-Dimethyl-5alpha-cholesta-8,14,24-trien-3beta-ol + Formate + 6 Oxidized ferredoxin + 4 H2O (R12323, EC 1.14.15.36). Catalysed by sterol 14alpha-demethylase: CYP51G1.
  Zymosterol <=> 5alpha-Cholesta-7,24-dien-3beta-ol (R04804, EC 5.3.3.5). Catalysed by cholestenol Delta-isomerase: 114300193, 114303880, HYD1.
  Desmosterol <=> Cholesterol. Cholesterol + NADP+ <=> Desmosterol + H+ + NADPH (R01457, EC 1.3.1.72). Catalysed by Delta24-sterol reductase: DWF1.
  7-Dehydrodesmosterol <=> 7-Dehydrocholesterol. 7-Dehydrodesmosterol + NADPH + H+ <=> 7-Dehydrocholesterol + NADP+ (R07507, EC 1.3.1.72). Catalysed by Delta24-sterol reductase: DWF1.
  Lathosterol <=> 5alpha-Cholesta-7,24-dien-3beta-ol. Lathosterol + NADP+ <=> 5alpha-Cholesta-7,24-dien-3beta-ol + NADPH + H+ (R05703, EC 1.3.1.72). Catalysed by Delta24-sterol reductase: DWF1.
  2-Methylpropanoyl-CoA <=> 2-Methylprop-2-enoyl-CoA. 2-Methylpropanoyl-CoA + Acceptor <=> 2-Methylprop-2-enoyl-CoA + Reduced acceptor (R02661, EC 1.3.8.7). Catalysed by acyl-CoA dehydrogenase: IBR3.
  2-Methylprop-2-enoyl-CoA <=> (S)-3-Hydroxyisobutyryl-CoA. 2-Methylprop-2-enoyl-CoA + H2O <=> (S)-3-Hydroxyisobutyryl-CoA (R04224, EC 4.2.1.17). Catalysed by enoyl-CoA hydratase: 114260254, ECHIA.
  (S)-3-Hydroxyisobutyryl-CoA <=> (S)-3-Hydroxyisobutyrate. (S)-3-Hydroxyisobutyryl-CoA + H2O <=> CoA + (S)-3-Hydroxyisobutyrate (R05064, EC 3.1.2.4). Catalysed by 3-hydroxyisobutyryl-CoA hydrolase: 114258911, 114267445, 114276509, 114278020, 114295508, 114298984, 114298991, 114304469, 114306644, 114308771.
  (S)-3-Hydroxyisobutyrate <=> (S)-Methylmalonate semialdehyde. (S)-3-Hydroxyisobutyrate + NAD+ <=> (S)-Methylmalonate semialdehyde + NADH + H+ (R05066, EC 1.1.1.31). Catalysed by 3-hydroxyisobutyrate dehydrogenase: 114260342, 114280110, 114281344; 3-hydroxyisobutyrate/3-hydroxypropionate dehydrogenase: 114291054.
  (S)-Methylmalonate semialdehyde <=> Propanoyl-CoA. (S)-Methylmalonate semialdehyde + CoA + NAD+ <=> Propanoyl-CoA + CO2 + NADH + H+ (R00935, EC 1.2.1.27). Catalysed by malonate-semialdehyde dehydrogenase (acetylating) / methylmalonate-semialdehyde dehydrogenase: 114260587, 114260589, 114261331, ALDH6B2, 114280138.
  (S)-Methylmalonate semialdehyde <=> Methylmalonate. (S)-Methylmalonate semialdehyde + NAD+ + H2O <=> Methylmalonate + NADH + H+ (R03869, EC 1.2.1.3). Catalysed by aldehyde dehydrogenase (NAD+): 114262334, ALDH22A1, ALDH3F1, 114265516, 114267533, 114280942, 114288457, 114290431, 114298736, 114318501; aldehyde dehydrogenase family 7 member A1: ALDH7B4.
  2-Methylpropanoyl-CoA <=> [Dihydrolipoyllysine-residue (2-methylpropanoyl)transferase] S-(2-methylpropanoyl)dihydrolipoyllysine. 2-Methylpropanoyl-CoA + Enzyme N6-(dihydrolipoyl)lysine <=> CoA + [Dihydrolipoyllysine-residue (2-methylpropanoyl)transferase] S-(2-methylpropanoyl)dihydrolipoyllysine (R02662, EC 2.3.1.168). Catalysed by 2-oxoisovalerate dehydrogenase E2 component (dihydrolipoyl transacylase): BCE2.
  (9Z,12Z,15Z)-Octadecatrienoic acid <=> Phosphatidylcholine. Phosphatidylcholine + H2O <=> 1-Acyl-sn-glycero-3-phosphocholine + (9Z,12Z,15Z)-Octadecatrienoic acid (R07859, EC 3.1.1.4). Catalysed by secretory phospholipase A2: 114259842, 114259844, PLA2-ALPHA (114286381); TAG lipase / steryl ester hydrolase / phospholipase A2 / LPA acyltransferase: 114284109, 114288695.
  Phosphatidylcholine <=> Phosphatidate. Phosphatidylcholine + H2O <=> Phosphatidate + Choline (R01310, EC 3.1.4.4). Catalysed by phospholipase D1/2: 114260536, 114262817, 114263591, 114264043, 114271218, 114273557, 114273855, 114274759, 114277366, 114285002, 114289085, 114289086, 114289091, 114306314, PLDEPSILON (114309749), 114317218, 114319039, 114320678; phospholipase D3/4: 114304468.
  (9Z,12Z,15Z)-Octadecatrienoic acid <=> Phosphatidylcholine. Phosphatidylcholine + H2O <=> 2-Acyl-sn-glycero-3-phosphocholine + (9Z,12Z,15Z)-Octadecatrienoic acid (R07860, EC 3.1.1.32). Catalysed by phospholipase A1: 114268993, 114313494, 114322821; phospholipase A1: 114258083, LCAT3 (114258611), 114295158.
  Phenylpyruvate <=> 2-Hydroxyphenylacetate. Phenylpyruvate + Oxygen <=> 2-Hydroxyphenylacetate + CO2 (R01372, EC 1.13.11.27). Catalysed by 4-hydroxyphenylpyruvate dioxygenase: PDS1.
  Phenylpyruvate <=> 2-Hydroxy-3-phenylpropenoate (R01378, EC 5.3.2.1). Catalysed by phenylpyruvate tautomerase: 114266303, 114307867, 114307869.
  2-Phenylacetamide <=> Phenylacetic acid. 2-Phenylacetamide + H2O <=> Phenylacetic acid + Ammonia (R02540, EC 3.5.1.4). Catalysed by amidase: 114274805, 114298567, AMI1 (114298569), 114318073, 114320685, 114320691, 114322065.
  3-Fumarylpyruvate <=> Fumarate + Pyruvate. 3-Fumarylpyruvate + H2O <=> Fumarate + Pyruvate (R01085, EC 3.7.1.5). Catalysed by acylpyruvate hydrolase: 114298889.
  L-Phenylalanine <=> Phenethylamine. L-Phenylalanine <=> Phenethylamine + CO2 (R00699, EC 4.1.1.28). Catalysed by aromatic-L-amino-acid/L-tryptophan decarboxylase: 114271054, 114306345, 114317494.
  L-Tyrosine + 3,4-Dihydroxy-L-phenylalanine <=> Dopaquinone. 3,4-Dihydroxy-L-phenylalanine + L-Tyrosine + Oxygen <=> Dopaquinone + 3,4-Dihydroxy-L-phenylalanine + H2O (R02078, EC 1.10.3.1). Catalysed by polyphenol oxidase: 114267949, 114303710, 114323507.
  3-(4-Hydroxyphenyl)pyruvate <=> 2-Hydroxy-3-(4-hydroxyphenyl)propenoate (R03342, EC 5.3.2.1). Catalysed by phenylpyruvate tautomerase: 114266303, 114307867, 114307869.
  Mandelonitrile <=> Hydrogen cyanide. Mandelonitrile <=> Hydrogen cyanide + Benzaldehyde (R01767, EC 4.1.2.10). Catalysed by (R)-mandelonitrile lyase: 114311932.
  Mandelonitrile <=> Prunasin. Prunasin + H2O <=> Mandelonitrile + D-Glucose (R02558, EC 3.2.1.21). Catalysed by beta-glucosidase: 114256477, 114259497, 114259558, 114262995, 114270475, BGLU41 (114278685), 114282122, 114283534, 114284111, 114286568, 114287892, BGLU42 (114288977), 114299631, 114300816, 114308775, 114311453, 114315628, 114317021; beta-glucosidase: 114257730, 114257731, 114265680, 114271165, 114271195, 114302309, 114302314, 114313136, 114323785; beta-glucosidase: 114274730, 114280396, 114280397, 114280398, 114285157, 114309568, 114321364.
  Prunasin <=> Amygdalin. Prunasin + D-Glucose <=> Amygdalin + H2O (R02985, EC 3.2.1.21). Catalysed by beta-glucosidase: 114256477, 114259497, 114259558, 114262995, 114270475, BGLU41, 114282122, 114283534, 114284111, 114286568, 114287892, BGLU42, 114299631, 114300816, 114308775, 114311453, 114315628, 114317021; beta-glucosidase: 114257730, 114257731, 114265680, 114271165, 114271195, 114302309, 114302314, 114313136, 114323785; beta-glucosidase: 114274730, 114280396, 114280397, 114280398, 114285157, 114309568, 114321364.
  L-Phenylalanine <=> Phenylacetaldehyde. L-Phenylalanine + Oxygen + H2O <=> Phenylacetaldehyde + CO2 + Ammonia + Hydrogen peroxide (R11918, EC 4.1.1.109). Catalysed by phenylacetaldehyde synthase: 114268376, 114290146.
  Caffeate <=> Caffeoyl-CoA. ATP + Caffeate + CoA <=> AMP + Diphosphate + Caffeoyl-CoA (R01943, EC 6.2.1.12). Catalysed by 4-coumarate--CoA ligase: 114257011, 114273413, 114280551, ACOS5, 114304171, 114304798, 114311452, 114311490, 114316137.
  Caffeoyl-CoA <=> Eriodictyol chalcone. Caffeoyl-CoA + 3 Malonyl-CoA <=> Eriodictyol chalcone + 4 CoA + 3 CO2 (R07988, EC 2.3.1.74). Catalysed by chalcone synthase: 114265609, 114270235, 114270236, 114270238, 114282078, 114293526, 114322151, 114323032.
  Eriodictyol <=> Taxifolin. Eriodictyol + 2-Oxoglutarate + Oxygen <=> Taxifolin + Succinate + CO2 (R03640, EC 1.14.11.9). Catalysed by naringenin 3-dioxygenase: 114305452, 114306386.
  Taxifolin <=> Quercetin. Taxifolin + 2-Oxoglutarate + Oxygen <=> Quercetin + Succinate + CO2 + H2O (R02160, EC 1.14.20.6). Catalysed by flavonol synthase: 114257498, 114257531, 114283320, 114314253.
  Quercetin <=> Isoquercitrin. Isoquercitrin + H2O <=> Quercetin + beta-D-Glucose (R13065, EC 3.2.1.21). Catalysed by beta-glucosidase: 114257730, 114257731, 114265680, 114271165, 114271195, 114302309, 114302314, 114313136, 114323785; beta-glucosidase: 114274730, 114280396, 114280397, 114280398, 114285157, 114309568, 114321364.
  Taxifolin <=> Dihydrokaempferol. Dihydrokaempferol + [Reduced NADPH---hemoprotein reductase] + Oxygen <=> Taxifolin + [Oxidized NADPH---hemoprotein reductase] + H2O (R03124, EC 1.14.14.82). Catalysed by flavonoid 3'-monooxygenase: TT7 (114310487).
  Dihydrokaempferol <=> cis-3,4-Leucopelargonidin. cis-3,4-Leucopelargonidin + 2-Oxoglutarate + Oxygen <=> Dihydrokaempferol + Succinate + CO2 + H2O (R06540, EC 1.14.20.4). Catalysed by anthocyanidin synthase: 114274940, 114288034.
  Caffeate <=> Ferulate. S-Adenosyl-L-methionine + Caffeate <=> S-Adenosyl-L-homocysteine + Ferulate (R03366, EC 2.1.1.68). Catalysed by caffeic acid 3-O-methyltransferase / acetylserotonin O-methyltransferase / flavone 3'-O-methyltransferase: 114256533, 114258943, 114263502, 114279920, 114281109, 114289828, 114298482, 114299270, 114311917, 114318633, 114318652, 114318654, 114319246.
  Ferulate <=> Feruloyl-CoA. ATP + Ferulate + CoA <=> AMP + Diphosphate + Feruloyl-CoA (R02194, EC 6.2.1.12). Catalysed by 4-coumarate--CoA ligase: 114257011, 114273413, 114280551, ACOS5, 114304171, 114304798, 114311452, 114311490, 114316137.
  5-Hydroxyferuloyl-CoA <=> 5-Hydroxyconiferaldehyde. 5-Hydroxyferuloyl-CoA + NADPH + H+ <=> 5-Hydroxyconiferaldehyde + CoA + NADP+ (R06569, EC 1.2.1.44). Catalysed by cinnamoyl-CoA reductase: 114260433, 114261673, CCR1, 114284668, 114296174.
  5-Hydroxyferuloyl-CoA <=> Sinapoyl-CoA. 5-Hydroxyferuloyl-CoA + S-Adenosyl-L-methionine <=> Sinapoyl-CoA + S-Adenosyl-L-homocysteine (R06578, EC 2.1.1.104). Catalysed by caffeoyl-CoA O-methyltransferase: 114263843, 114263845, 114265165, 114265740, 114268149, 114269434, 114275663, 114275665, 114288248, 114295542, 114304123.
  Sinapoyl-CoA <=> Sinapoyl aldehyde. Sinapoyl aldehyde + CoA + NADP+ <=> Sinapoyl-CoA + NADPH + H+ (R02220, EC 1.2.1.44). Catalysed by cinnamoyl-CoA reductase: 114260433, 114261673, CCR1, 114284668, 114296174.
  Ferulate <=> 5-Hydroxyferulic acid. Ferulate + NADPH + H+ + Oxygen <=> 5-Hydroxyferulic acid + NADP+ + H2O (R07440, EC 1.14.13.-). Catalysed by ferulate-5-hydroxylase: 114264873, 114296006, 114304830.
  5-Hydroxyferulic acid <=> Sinapate. S-Adenosyl-L-methionine + 5-Hydroxyferulic acid <=> S-Adenosyl-L-homocysteine + Sinapate (R02379, EC 2.1.1.68). Catalysed by caffeic acid 3-O-methyltransferase / acetylserotonin O-methyltransferase / flavone 3'-O-methyltransferase: 114256533, 114258943, 114263502, 114279920, 114281109, 114289828, 114298482, 114299270, 114311917, 114318633, 114318652, 114318654, 114319246.
  Sinapate <=> Sinapoyl-CoA. ATP + Sinapate + CoA <=> AMP + Diphosphate + Sinapoyl-CoA (R02221, EC 6.2.1.12). Catalysed by 4-coumarate--CoA ligase: 114257011, 114273413, 114280551, ACOS5, 114304171, 114304798, 114311452, 114311490, 114316137.
  5-Hydroxyferulic acid <=> 5-Hydroxyferuloyl-CoA. 5-Hydroxyferulic acid + CoA + ATP <=> 5-Hydroxyferuloyl-CoA + AMP + Diphosphate (R06583, EC 6.2.1.12). Catalysed by 4-coumarate--CoA ligase: 114257011, 114273413, 114280551, ACOS5, 114304171, 114304798, 114311452, 114311490, 114316137.
  4-Coumaryl alcohol <=> p-Hydroxyphenyl lignin (R04007, EC 1.11.1.7). Catalysed by peroxidase: 114255969, 114256137, 114256683, 114257999, 114258433, 114259057, 114259628, 114260459, 114261609, 114262260, 114262261, 114262263, 114262270, 114263231, 114264567, 114265084, 114266627, 114266633, 114266646, 114266648, 114266977, 114267042, 114268190, 114270444, 114270690, 114271792, 114271858, 114271859, 114271861, 114271900, 114271930, 114272408, 114273478, 114274880, 114276387, 114276592, 114277322, 114277407, 114278651, 114278652, 114278653, 114280051, 114281235, 114282326, 114282676, 114284786, 114286782, 114286783, 114286785, 114290073, 114290111, 114290716, 114291213, 114292633, 114292643, 114294658, 114297051, 114297580, 114297627, 114297632, 114299094, 114299915, 114301058, 114301193, 114301306, 114301386, 114305112, 114305603, 114305604, 114305605, 114305606, 114305607, 114306857, 114307561, 114308469, 114308652, 114309258, 114309410, 114309672, 114309748, 114310077, 114310100, 114310420, 114312357, 114312601, 114312782, 114313054, 114315272, 114315274, 114315515, 114316100, 114316753, 114316754, 114316921, 114317442, 114318050, 114318212, 114318213, 114318484, 114318718, 114318719, 114319239, 114319656, 114319657, 114320370, 114322843; peroxiredoxin 6: PER1 (114270655).
  5-O-Caffeoylshikimic acid <=> Caffeate. 5-O-Caffeoylshikimic acid + H2O <=> Caffeate + Shikimate (R10701, EC 3.1.1.-). Catalysed by caffeoylshikimate esterase: LYSOPL2 (114267339), 114281388, 114283523, 114302378, 114303752, 114322411, 114323288.
  Coniferyl alcohol <=> Guaiacyl lignin (R02596, EC 1.11.1.7). Catalysed by peroxidase: 114255969, 114256137, 114256683, 114257999, 114258433, 114259057, 114259628, 114260459, 114261609, 114262260, 114262261, 114262263, 114262270, 114263231, 114264567, 114265084, 114266627, 114266633, 114266646, 114266648, 114266977, 114267042, 114268190, 114270444, 114270690, 114271792, 114271858, 114271859, 114271861, 114271900, 114271930, 114272408, 114273478, 114274880, 114276387, 114276592, 114277322, 114277407, 114278651, 114278652, 114278653, 114280051, 114281235, 114282326, 114282676, 114284786, 114286782, 114286783, 114286785, 114290073, 114290111, 114290716, 114291213, 114292633, 114292643, 114294658, 114297051, 114297580, 114297627, 114297632, 114299094, 114299915, 114301058, 114301193, 114301306, 114301386, 114305112, 114305603, 114305604, 114305605, 114305606, 114305607, 114306857, 114307561, 114308469, 114308652, 114309258, 114309410, 114309672, 114309748, 114310077, 114310100, 114310420, 114312357, 114312601, 114312782, 114313054, 114315272, 114315274, 114315515, 114316100, 114316753, 114316754, 114316921, 114317442, 114318050, 114318212, 114318213, 114318484, 114318718, 114318719, 114319239, 114319656, 114319657, 114320370, 114322843; peroxiredoxin 6: PER1.
  Sinapyl alcohol <=> Syringyl lignin (R03919, EC 1.11.1.7). Catalysed by peroxidase: 114255969, 114256137, 114256683, 114257999, 114258433, 114259057, 114259628, 114260459, 114261609, 114262260, 114262261, 114262263, 114262270, 114263231, 114264567, 114265084, 114266627, 114266633, 114266646, 114266648, 114266977, 114267042, 114268190, 114270444, 114270690, 114271792, 114271858, 114271859, 114271861, 114271900, 114271930, 114272408, 114273478, 114274880, 114276387, 114276592, 114277322, 114277407, 114278651, 114278652, 114278653, 114280051, 114281235, 114282326, 114282676, 114284786, 114286782, 114286783, 114286785, 114290073, 114290111, 114290716, 114291213, 114292633, 114292643, 114294658, 114297051, 114297580, 114297627, 114297632, 114299094, 114299915, 114301058, 114301193, 114301306, 114301386, 114305112, 114305603, 114305604, 114305605, 114305606, 114305607, 114306857, 114307561, 114308469, 114308652, 114309258, 114309410, 114309672, 114309748, 114310077, 114310100, 114310420, 114312357, 114312601, 114312782, 114313054, 114315272, 114315274, 114315515, 114316100, 114316753, 114316754, 114316921, 114317442, 114318050, 114318212, 114318213, 114318484, 114318718, 114318719, 114319239, 114319656, 114319657, 114320370, 114322843; peroxiredoxin 6: PER1.
  2,3-Bisphospho-D-glycerate <=> 2-Phospho-D-glycerate. 2,3-Bisphospho-D-glycerate + H2O <=> 2-Phospho-D-glycerate + Orthophosphate (R09532, EC 3.1.3.80). Catalysed by multiple inositol-polyphosphate phosphatase / 2,3-bisphosphoglycerate 3-phosphatase: 114269771, 114292464.
  D-Fructose 6-phosphate <=> D-Fructose 1,6-bisphosphate. Diphosphate + D-Fructose 6-phosphate <=> Orthophosphate + D-Fructose 1,6-bisphosphate (R00764, EC 2.7.1.90). Catalysed by diphosphate-dependent phosphofructokinase: 114266426, 114275394, 114313120, 114318897.
  D-Ribulose 5-phosphate <=> D-Ribulose. ATP + D-Ribulose <=> ADP + D-Ribulose 5-phosphate (R01526, EC 2.7.1.47). Catalysed by D-ribulokinase: 114267655; D-ribulokinase: XK-1 (114262998).
  GTP <=> GMP. GTP + H2O <=> GMP + Diphosphate (R00426, EC 3.6.1.9). Catalysed by ectonucleotide pyrophosphatase/phosphodiesterase family member 1/3: 114289480, 114290471.
  GMP <=> GDP. GDP + H2O <=> GMP + Orthophosphate (R00328, EC 3.6.1.5). Catalysed by apyrase: 114270951, 114270952, 114275523, 114279892, 114314782; apyrase: 114258276.
  GDP <=> GTP. GTP + H2O <=> GDP + Orthophosphate (R00335, EC 3.6.1.5). Catalysed by apyrase: 114270951, 114270952, 114275523, 114279892, 114314782; apyrase: 114258276.
  GTP <=> Guanosine 3'-diphosphate 5'-triphosphate. ATP + GTP <=> AMP + Guanosine 3'-diphosphate 5'-triphosphate (R00429, EC 2.7.6.5). Catalysed by GTP pyrophosphokinase: 114261690, 114271844, 114273098, RSH1 (114286573), CRSH (114307808).
  Guanosine 3'-diphosphate 5'-triphosphate <=> Guanosine 3',5'-bis(diphosphate). Guanosine 3'-diphosphate 5'-triphosphate + H2O <=> Guanosine 3',5'-bis(diphosphate) + Orthophosphate (R03409, EC 3.6.1.11). Catalysed by exopolyphosphatase: 114319989.
  GDP <=> GTP. GTP + Pyruvate <=> GDP + Phosphoenolpyruvate (R00430, EC 2.7.1.40). Catalysed by pyruvate kinase: PKP-BETA1, 114262548, 114267694, 114279530, 114283441, 114288298, 114291088, 114306294, PKP3, 114314458, 114323337.
  GTP <=> 3',5'-Cyclic GMP. GTP <=> 3',5'-Cyclic GMP + Diphosphate (R00434, EC 4.6.1.2). Catalysed by phytosulfokine receptor 1: PSKR1 (114285430); leucine-rich repeat receptor-like protein kinase PEPR: 114291965, PEPR1 (114311957); guanylate cyclase: 114305563.
  Guanine <=> GMP. GMP + Diphosphate <=> Guanine + 5-Phospho-alpha-D-ribose 1-diphosphate (R01229, EC 2.4.2.8). Catalysed by hypoxanthine phosphoribosyltransferase: 114271152.
  Guanosine <=> Xanthosine. Guanosine + H2O <=> Xanthosine + Ammonia (R02145, EC 3.5.4.15). Catalysed by guanosine deaminase: 114281523.
  Xanthine <=> Xanthosine 5'-phosphate. Xanthosine 5'-phosphate + Diphosphate <=> Xanthine + 5-Phospho-alpha-D-ribose 1-diphosphate (R02142, EC 2.4.2.8). Catalysed by hypoxanthine phosphoribosyltransferase: 114271152.
  Xanthosine 5'-phosphate <=> Xanthosine. Xanthosine 5'-phosphate + H2O <=> Xanthosine + Orthophosphate (R02719, EC 3.1.3.5). Catalysed by 5'/3'-nucleotidase: 114262119, 114316169, 114317088.
  1,7-Dimethylxanthine <=> 1,7-Dimethyluric acid. 1,7-Dimethylxanthine + Oxygen + H2O <=> 1,7-Dimethyluric acid + Hydrogen peroxide (R07977, EC 1.17.3.2). Catalysed by xanthine dehydrogenase/oxidase: 114256370.
  7-Methylxanthine <=> Theobromine. S-Adenosyl-L-methionine + 7-Methylxanthine <=> S-Adenosyl-L-homocysteine + Theobromine (R07919, EC 2.1.1.160). Catalysed by caffeine synthase: 114264949, 114264969, 114265004, 114268745, 114283405, 114285352, 114310161.
  Theobromine <=> Caffeine. S-Adenosyl-L-methionine + Theobromine <=> S-Adenosyl-L-homocysteine + Caffeine (R07920, EC 2.1.1.160). Catalysed by caffeine synthase: 114264949, 114264969, 114265004, 114268745, 114283405, 114285352, 114310161.
  dGTP <=> dGMP. dGTP + H2O <=> dGMP + Diphosphate (R01855, EC 3.6.1.-). Catalysed by XTP/dITP diphosphohydrolase: 114268387, 114278304.
  Deoxyguanosine <=> dGMP. dGMP + H2O <=> Deoxyguanosine + Orthophosphate (R01968, EC 3.1.3.5, 3.1.3.89). Catalysed by 5'/3'-nucleotidase: 114262119, 114316169, 114317088; 5'-deoxynucleotidase: 114258973, 114261680, 114291298, 114304980, 114315526.
  Dihydrofolate <=> Folate. Dihydrofolate + NAD+ <=> Folate + NADH + H+ (R02235, EC 1.5.1.3). Catalysed by dihydrofolate reductase / thymidylate synthase: 114264669, 114288633.
  Folate <=> Tetrahydrofolate. Tetrahydrofolate + 2 NAD+ <=> Folate + 2 NADH + 2 H+ (R00937, EC 1.5.1.3). Catalysed by dihydrofolate reductase / thymidylate synthase: 114264669, 114288633.
  Tetrahydrofolate <=> 10-Formyltetrahydrofolate. 10-Formyltetrahydrofolate + H2O <=> Formate + Tetrahydrofolate (R00944, EC 3.5.1.10). Catalysed by formyltetrahydrofolate deformylase: 114270740, 114313725.
  Folinic acid <=> 5,10-Methenyltetrahydrofolate. ATP + Folinic acid + H+ <=> ADP + Orthophosphate + 5,10-Methenyltetrahydrofolate (R02301, EC 6.3.3.2). Catalysed by 5-formyltetrahydrofolate cyclo-ligase: COG0212 (114258761), 114278755, 114286654.
  Tetrahydrofolate <=> 10-Formyltetrahydrofolate. L-Methionyl-tRNA + 10-Formyltetrahydrofolate <=> Tetrahydrofolate + N-Formylmethionyl-tRNA (R03940, EC 2.1.2.9). Catalysed by methionyl-tRNA formyltransferase: PDE194 (114267410).
  Tetrahydrofolate <=> 5,10-Methenyltetrahydrofolate. 5'-Phosphoribosylglycinamide + 5,10-Methenyltetrahydrofolate + H2O <=> 5'-Phosphoribosyl-N-formylglycinamide + Tetrahydrofolate (R04326, EC 2.1.2.2). Catalysed by phosphoribosylglycinamide formyltransferase: 114286016.
  Folate <=> Tetrahydrofolate. Tetrahydrofolate + 2 NADP+ <=> Folate + 2 NADPH + 2 H+ (R00940, EC 1.5.1.3). Catalysed by dihydrofolate reductase / thymidylate synthase: 114264669, 114288633.
  Dihydrofolate <=> Folate. Dihydrofolate + NADP+ <=> Folate + NADPH + H+ (R02236, EC 1.5.1.3). Catalysed by dihydrofolate reductase / thymidylate synthase: 114264669, 114288633.
  Methanethiol <=> Hydrogen sulfide. Methanethiol + Oxygen + H2O <=> Hydrogen sulfide + Formaldehyde + Hydrogen peroxide (R01851, EC 1.8.3.4). Catalysed by methanethiol oxidase: 114282930.
  Thiosulfate <=> Sulfite. Thiosulfate + Cyanide ion <=> Sulfite + Thiocyanate (R01931, EC 2.8.1.1). Catalysed by thiosulfate/3-mercaptopyruvate sulfurtransferase: 114266045.
  Sulfate <=> Adenylyl sulfate. ADP + Sulfate <=> Orthophosphate + Adenylyl sulfate (R00530, EC 2.7.7.5). Catalysed by sulfate adenylyltransferase (ADP) / adenylylsulfatase: 114258559, 114293320, 114293323.
  ADP <=> AMP. ADP + H2O <=> AMP + Orthophosphate (R00122, EC 3.6.1.5). Catalysed by apyrase: 114270951, 114270952, 114275523, 114279892, 114314782; apyrase: 114258276.
  AMP <=> Adenosine. ATP + Adenosine <=> ADP + AMP (R00185, EC 2.7.1.20). Catalysed by adenosine kinase: 114262589.

Name of this pathway: Metabolic pathways - Camellia sinensis (tea plant)
KEGG pathway csin01100
